Organism: Escherichia coli O157:H7
Category: Metabolite Pathway / Metabolic
Propagated by homology from SMP0000845

Summary:
D-allose can be used as source of carbon for E.coli. D-allose is imported into E.coli by D-allose ABC transporter without phosphorylation. Allose-6-phosphate isomerase and allulose-6-phosphate 3-epimerase catalyze the remaining reactions resulting in D-allulose 6 phosphate and Beta-D-fructofuranose 6-phosphate respectively. Once Beta D fructofuranose 6-phosphate is synthesized, it can be used in the glycolysis and pyruvatedehydrogenase pathway.

Pathway: D-Allulose Degradation (SMP0401615)